GCA_042849935.1 (dienerlab/2026_strain_course): pyruvate fermentation to ethanol I
Organism: an organism or community that the file does not name
22 reactions and 10 genes.

reaction | equation | compartment | EC | gene rule | PMID
rxn00157_c0: Acetyl-CoA:formate C-acetyltransferase | Pyruvate + CoA -> Acetyl-CoA + Formate | cytosol | 2.3.1.54 | BAABZL010000001_1_2246 or BAABZL010000001_1_476 | -
rxn00171_c0: acetaldehyde:NAD+ oxidoreductase (CoA-acetylating) | NAD + CoA + Acetaldehyde <-> H+ + NADH + Acetyl-CoA | cytosol | 1.2.1.10 | BAABZL010000001_1_5797 | -
rxn00543_c0: Ethanol:NAD+ oxidoreductase | NAD + Ethanol <-> H+ + NADH + Acetaldehyde | cytosol | 1.1.1.1 | BAABZL010000001_1_1626 or BAABZL010000001_1_2250 or BAABZL010000001_1_370 or BAABZL010000001_1_4025 or BAABZL010000001_1_4303 or BAABZL010000001_1_5797 or BAABZL010000001_1_5799 | -
rxn00763_c0: Glycerol:NAD+ oxidoreductase | NAD + Glycerol <-> H+ + NADH + D-Glyceraldehyde | cytosol | 1.1.1.1 | BAABZL010000001_1_1626 or BAABZL010000001_1_2250 or BAABZL010000001_1_370 or BAABZL010000001_1_4025 or BAABZL010000001_1_4303 or BAABZL010000001_1_5133 or BAABZL010000001_1_5797 or BAABZL010000001_1_5799 | -
rxn00869_c0: butanal:NAD+ oxidoreductase (CoA-acylating) | NAD + CoA + Butanal <-> H+ + NADH + Butyryl-CoA | cytosol | 1.2.1.57 | BAABZL010000001_1_5797 | -
rxn01530_c0: Retinol:NAD+ oxidoreductase | NAD + Retinol <-> H+ + NADH + Retinal | cytosol | 1.1.1.1 | BAABZL010000001_1_1626 or BAABZL010000001_1_2250 or BAABZL010000001_1_370 or BAABZL010000001_1_4025 or BAABZL010000001_1_4303 or BAABZL010000001_1_5797 or BAABZL010000001_1_5799 | -
rxn01608_c0: (R)-Mevalonate:NAD+ oxidoreductase | NADH + Mevaldate -> NAD + Mevalonic acid | cytosol | 1.1.1.1 | BAABZL010000001_1_1626 or BAABZL010000001_1_2250 or BAABZL010000001_1_370 or BAABZL010000001_1_4025 or BAABZL010000001_1_4303 or BAABZL010000001_1_5797 or BAABZL010000001_1_5799 | -
rxn01710_c0: Propane-1,3-diol:NAD+ 1-oxidoreductase | H+ + NADH + Propanal <-> NAD + Optal | cytosol | 1.1.1.1 | BAABZL010000001_1_1626 or BAABZL010000001_1_2250 or BAABZL010000001_1_370 or BAABZL010000001_1_4025 or BAABZL010000001_1_4303 or BAABZL010000001_1_5797 or BAABZL010000001_1_5799 | -
rxn01902_c0: Phenylethylalcohol:NAD+ oxidoreductase | NAD + 2-phenylethanol <-> H+ + NADH + alpha-Tolualdehyde | cytosol | 1.1.1.1 | BAABZL010000001_1_1626 or BAABZL010000001_1_2250 or BAABZL010000001_1_370 or BAABZL010000001_1_4025 or BAABZL010000001_1_4303 or BAABZL010000001_1_5797 or BAABZL010000001_1_5799 | -
rxn02996_c0: 4-Hydroxyphenylethanol:NAD+ oxidoreductase | NAD + Tyrosol <-> H+ + NADH + 4-Hydroxyphenylacetaldehyde | cytosol | 1.1.1.1 | BAABZL010000001_1_1626 or BAABZL010000001_1_2250 or BAABZL010000001_1_370 or BAABZL010000001_1_4025 or BAABZL010000001_1_4303 or BAABZL010000001_1_5797 or BAABZL010000001_1_5799 | -
rxn03282_c0: rxn03282 | NAD + 5beta-Cholestane-3alpha,7alpha,26-triol <-> H+ + NADH + 3alpha,7alpha-Dihydroxy-5beta-cholestan-26-al | cytosol | 1.1.1.1 | BAABZL010000001_1_1626 or BAABZL010000001_1_2250 or BAABZL010000001_1_370 or BAABZL010000001_1_4025 or BAABZL010000001_1_4303 or BAABZL010000001_1_5797 or BAABZL010000001_1_5799 | -
rxn03333_c0: 3,4-Dihydroxyphenylethyleneglycol:NAD+ oxidoreductase | NAD + 3,4-Dihydroxyphenylethyleneglycol <-> H+ + NADH + 3,4-Dihydroxymandelaldehyde | cytosol | 1.1.1.1 | BAABZL010000001_1_1626 or BAABZL010000001_1_2250 or BAABZL010000001_1_370 or BAABZL010000001_1_4025 or BAABZL010000001_1_4303 or BAABZL010000001_1_5797 or BAABZL010000001_1_5799 | -
rxn03955_c0: 3-Methylbutanol:NAD(P) oxidoreductase | NAD + Isoamyl alcohol <-> H+ + NADH + 3-Methylbutanal | cytosol | 1.1.1.1 | BAABZL010000001_1_1626 or BAABZL010000001_1_2250 or BAABZL010000001_1_370 or BAABZL010000001_1_4025 or BAABZL010000001_1_4303 or BAABZL010000001_1_5797 or BAABZL010000001_1_5799 | -
rxn04726_c0: 1-hydroxymethylnaphthalene:NAD+ oxidoreductase | NAD + 1-Naphthalenemethanol <-> H+ + NADH + 1-Naphthaldehyde | cytosol | 1.1.1.1 | BAABZL010000001_1_1626 or BAABZL010000001_1_2250 or BAABZL010000001_1_370 or BAABZL010000001_1_4025 or BAABZL010000001_1_4303 or BAABZL010000001_1_5797 or BAABZL010000001_1_5799 | -
rxn04736_c0: (2-naphthyl)methanol:NAD+ oxidoreductase | NAD + (2-Naphthyl)methanol <-> H+ + NADH + 2-Naphthaldehyde | cytosol | 1.1.1.1 | BAABZL010000001_1_1626 or BAABZL010000001_1_2250 or BAABZL010000001_1_370 or BAABZL010000001_1_4025 or BAABZL010000001_1_4303 or BAABZL010000001_1_5797 or BAABZL010000001_1_5799 | -
rxn04794_c0: propanoyl-CoA:formate C-propanoyltransferase | CoA + 2-Oxobutyrate -> Formate + Propionyl-CoA | cytosol | 2.3.1.-, 2.3.1.54 | BAABZL010000001_1_2246 or BAABZL010000001_1_476 | -
rxn04908_c0: Trichloroethanol:NAD+ oxidoreductase | H+ + NADH + Chloral hydrate -> H2O + NAD + Trichloroethanol | cytosol | 1.1.1.1 | BAABZL010000001_1_1626 or BAABZL010000001_1_2250 or BAABZL010000001_1_370 or BAABZL010000001_1_4025 or BAABZL010000001_1_4303 or BAABZL010000001_1_5797 or BAABZL010000001_1_5799 | -
rxn11809_c0: alcophosphamide:NAD+ oxidoreductase | H+ + NADH + Aldophosphamide <-> NAD + Alcophosphamide | cytosol | 1.1.1.1 | BAABZL010000001_1_1626 or BAABZL010000001_1_2250 or BAABZL010000001_1_370 or BAABZL010000001_1_4025 or BAABZL010000001_1_4303 or BAABZL010000001_1_5797 or BAABZL010000001_1_5799 | -
rxn11834_c0: 2-phenyl-1,3-propanediol monocarbamate:NAD+ oxidoreductase | NAD + 2-Phenyl-1,3-propanediol monocarbamate <-> H+ + NADH + 3-Carbamoyl-2-phenylpropionaldehyde | cytosol | 1.1.1.1 | BAABZL010000001_1_1626 or BAABZL010000001_1_2250 or BAABZL010000001_1_370 or BAABZL010000001_1_4025 or BAABZL010000001_1_4303 or BAABZL010000001_1_5797 or BAABZL010000001_1_5799 | -
rxn11838_c0: 4-hydroxy-5-phenyltetrahydro-1,3-oxazin-2-one:NAD+ oxidoreductase | NAD + 4-Hydroxy-5-phenyltetrahydro-1,3-oxazin-2-one <-> H+ + NADH + 5-Phenyl-1,3-oxazinane-2,4-dione | cytosol | 1.1.1.1 | BAABZL010000001_1_1626 or BAABZL010000001_1_2250 or BAABZL010000001_1_370 or BAABZL010000001_1_4025 or BAABZL010000001_1_4303 or BAABZL010000001_1_5797 or BAABZL010000001_1_5799 | -
rxn14054_c0: trans-3-Chloro-2-propene-1-ol:NAD+ oxidoreductase | NAD + trans-3-Chloro-2-propene-1-ol <-> H+ + NADH + 3-Chloroallyl aldehyde | cytosol | 1.1.1.1 | BAABZL010000001_1_1626 or BAABZL010000001_1_2250 or BAABZL010000001_1_370 or BAABZL010000001_1_4025 or BAABZL010000001_1_4303 or BAABZL010000001_1_5797 or BAABZL010000001_1_5799 | -
rxn14089_c0: cis-3-Chloro-2-propene-1-ol:NAD+ oxidoreductase | NAD + cis-3-Chloro-2-propene-1-ol <-> H+ + NADH + cis-3-Chloroallyl aldehyde | cytosol | 1.1.1.1 | BAABZL010000001_1_1626 or BAABZL010000001_1_2250 or BAABZL010000001_1_370 or BAABZL010000001_1_4025 or BAABZL010000001_1_4303 or BAABZL010000001_1_5797 or BAABZL010000001_1_5799 | -